Citric Acid Cycle in an organism or community that the file does not name
Subsystem of SRR9205634.asm1 (Gibbons-Lab/2021_microbiome_course_data), a genome-scale metabolic model of an organism or community that the file does not name. It holds 12 reactions and 12 genes.
The model file names no subsystems; reactions are grouped by the subsystem or pathway that their identifiers have in BiGG, VMH, KEGG or MetaCyc, so a group may be only a fragment of its pathway.

- Citrate ⇌ Isocitrate in the cytosol. Aconitate hydratase (EC 4.2.1.3), encoded by k141_12_27 or (k141_12_26 and k141_12_27).
- Cis-Aconitate + H2O ⇌ Isocitrate in the cytosol. Aconitase (half-reaction B, Isocitrate hydro-lyase) (EC 4.2.1.3), encoded by k141_12_27.
- Isocitrate + Nicotinamide adenine dinucleotide phosphate ⇌ 2-Oxoglutarate + CO2 + Nicotinamide adenine dinucleotide phosphate - reduced in the cytosol. Isocitrate dehydrogenase (NADP) (EC 1.1.1.42), encoded by k141_12_29.
- 2-Oxoglutarate + Coenzyme A + Nicotinamide adenine dinucleotide → CO2 + Nicotinamide adenine dinucleotide - reduced + Succinyl-CoA in the cytosol. 2-Oxogluterate dehydrogenase (EC 1.2.1.52, 1.2.4.2, 1.8.1.4, 2.3.1.61), encoded by k141_33_129 or k141_45_171 or (k141_33_129 and k141_45_171).
- 2-Oxoglutarate + Coenzyme A + 2 Oxidized ferredoxin → CO2 + 2 Reduced ferredoxin + H+ + Succinyl-CoA in the cytosol. MNXR84838, encoded by k141_23_261 and k141_23_262.
- Citrate ⇌ Cis-Aconitate + H2O in the cytosol. Aconitase (half-reaction A, Citrate hydro-lyase) (EC 4.2.1.3), encoded by k141_12_27.
- Flavin adenine dinucleotide reduced + Fumarate → Flavin adenine dinucleotide oxidized + Succinate in the cytosol. FRD (EC 1.3.5.1), encoded by k141_32_375.
- Fumarate + Menaquinol 8 → Menaquinone 8 + Succinate in the cytosol. Fumarate reductase, encoded by k141_15_105 or k141_32_375 or (k141_15_105 and k141_32_375).
- 2-Demethylmenaquinol 8 + Fumarate → 2-Demethylmenaquinone 8 + Succinate in the cytosol. Fumarate reductase (EC 1.3.99.1), encoded by k141_15_105 or k141_32_375 or (k141_15_105 and k141_32_375).
- Fumarate + H2O ⇌ L-Malate in the cytosol. Fumarase (EC 4.2.1.2), encoded by k141_32_294 or k141_45_175.
- L-Malate + Nicotinamide adenine dinucleotide ⇌ H+ + Nicotinamide adenine dinucleotide - reduced + Oxaloacetate in the cytosol. Malate dehydrogenase (EC 1.1.1.299, 1.1.1.37), encoded by k141_32_402.
- Flavin adenine dinucleotide reduced + Fumarate → Flavin adenine dinucleotide oxidized + Succinate in the cytosol. Succinate dehydrogenase (EC 1.3.5.1), encoded by k141_15_105 or k141_32_375.